Path2Models BMID000000142036: Starch and sucrose metabolism
Organism: Danio rerio
25 reactions and 41 genes.
The model assigns no subsystems; reactions are grouped by the KEGG pathway of their KEGG reaction, so a group may be only a fragment of its pathway. Arrows are two-way because the pipeline did not curate directions.

1. alpha-D-Glucose 6-phosphate ketol-isomerase, EC 5.3.1.9
   beta-D-fructofuranose 6-phosphate(2-) <=> alpha-D-glucose 6-phosphate(2-)  (intracellular)
   Genes: gpia or gpib

2. alpha-D-Glucose 1-phosphate 1,6-phosphomutase, EC 5.4.2.10, 5.4.2.2, 5.4.2.5, 5.4.2.6, 5.4.2.8
   alpha-D-glucose 6-phosphate(2-) <=> alpha-D-glucose 1-phosphate(2-)  (intracellular)
   Genes: pgm1 or pgm2

3. UTP:alpha-D-glucose-1-phosphate uridylyltransferase, EC 2.7.7.9
   H(+) + diphosphate(3-) + UDP-D-glucose(2-) <=> H(+) + UTP (3-) + alpha-D-glucose 1-phosphate(2-)  (intracellular)
   Genes: ugp2b

4. UDP-glucose glucophosphohydrolase, EC 3.6.1.45, 3.6.1.8, 3.6.1.9
   H2O + UDP-D-glucose(2-) <=> 2 H(+) + UMP(2-) + alpha-D-glucose 1-phosphate(2-)  (intracellular)
   Genes: enpp1

5. 3-phospho-D-glyceroyl-phosphate:alpha-D-glucose-1-phosphate 6-phosphotransferase, EC 2.7.1.106
   H(+) + 3-phospho-D-glycerate + alpha-D-glucose 1,6-bisphosphate(4-) <=> 3-phosphonato-D-glyceroyl phosphate(4-) + alpha-D-glucose 1-phosphate(2-)  (intracellular)
   Genes: pgm2l1

6. 1,4-alpha-D-Glucan:orthophosphate alpha-D-glucosyltransferase, EC 2.4.1.1
   linear maltodextrin + alpha-D-glucose 1-phosphate(2-) <=> starch + phosphate  (intracellular)
   Genes: pygb or pygl or pygma

7. Dextrin 6-alpha-D-glucanohydrolase, EC 3.2.1.33
   linear maltodextrin + alpha-D-glucose <=> starch + H2O  (intracellular)
   Genes: agla

8. 1,4-alpha-D-Glucan:1,4-alpha-D-glucan 6-alpha-D-(1,4-alpha-D-glucano)-transferase, EC 2.4.1.18
   linear maltodextrin <=> starch  (intracellular)
   Genes: gbe1b

9. 1,4-alpha-D-Glucan glucanohydrolase, EC 3.2.1.1
   starch <=> starch + H2O  (intracellular)
   Genes: amy2al1 or amy2a

10. 1,4-alpha-D-Glucan glucohydrolase, EC 3.2.1.10, 3.2.1.3
   starch + H2O <=> starch + alpha-D-glucose  (intracellular)
   Genes: si

11. ATP:alpha-D-glucose 6-phosphotransferase, EC 2.7.1.1, 2.7.1.2
   H(+) + alpha-D-glucose 6-phosphate(2-) + ADP <=> ATP + alpha-D-glucose  (intracellular)
   Genes: gck or hk2 or hk2 or hkdc1 or hk2 or hk1 or g6pc1b or g6pc1a.1 or adpgk or g6pc1a.2

12. alpha-D-Glucose 6-phosphate phosphohydrolase, EC 3.1.3.9
   H2O + alpha-D-glucose 6-phosphate(2-) <=> phosphate + alpha-D-glucose  (intracellular)
   Genes: g6pc1b or g6pc1a.1 or g6pc1a.2 or hk2 or hk2 or hkdc1 or hk2 or hk1 or adpgk or gck

13. sucrose alpha-glucohydrolase, EC 3.2.1.20, 3.2.1.21, 3.2.1.22, 3.2.1.26, 3.2.1.48
   sucrose + H2O <=> beta-D-fructofuranose + alpha-D-glucose  (intracellular)
   Genes: gaa or si or gaa2 or gck

14. D-Glucoside glucohydrolase, EC 3.2.1.21
   H2O + D-glucoside <=> a primary alcohol + alpha-D-glucose  (intracellular)
   Genes: gba3

15. beta-D-glucuronoside glucuronosohydrolase, EC 3.2.1.31
   acceptor beta-D-glucuronoside + H2O <=> D-glucopyranuronate + a primary alcohol  (intracellular)
   Genes: gusb or kl or gusb

16. UDPglucuronate beta-D-glucuronosyltransferase (acceptor-unspecific), EC 2.4.1.17
   acceptor beta-D-glucuronoside + UDP <=> a primary alcohol + UDP-alpha-D-glucuronate(3-)  (intracellular)
   Genes: ugt2b3 or ugt2a1 or 100148803 or ugt1ab or ugt2a2 or ugt5g1 or ugt1a1 or ugt2b6

17. UDP-glucose:NAD+ 6-oxidoreductase, EC 1.1.1.22
   H2O + UDP-D-glucose(2-) + 2 NAD(+) <=> 3 H(+) + 2 NADH(2-) + UDP-alpha-D-glucuronate(3-)  (intracellular)
   Genes: ugdh

18. UDP-D-glucuronate carboxy-lyase (UDP-D-xylose-forming), EC 4.1.1.35
   H(+) + UDP-alpha-D-glucuronate(3-) <=> CO(2) + UDP-alpha-D-xylose  (intracellular)
   Genes: uxs1

19. maltose glucohydrolase, EC 3.2.1.20
   maltose + H2O <=> 2 alpha-D-glucose  (intracellular)
   Genes: gaa or si or gaa2 or agla

20. ATP:D-fructose 6-phosphotransferase, EC 2.7.1.1, 2.7.1.4
   H(+) + ADP + beta-D-fructofuranose 6-phosphate(2-) <=> beta-D-fructofuranose + ATP  (intracellular)
   Genes: hk2 or hk2 or hkdc1 or hk2 or hk1

21. cellobiose glucohydrolase, EC 3.2.1.21
   H2O + cellobiose <=> 2 beta-D-glucose  (intracellular)
   Genes: gba3

22. 1,4-beta-D-Glucan glucohydrolase, EC 3.2.1.21
   H2O + Cellulose <=> beta-D-glucose + Cellulose  (intracellular)
   Genes: gba3

23. alpha,alpha-trehalose glucohydrolase, EC 3.2.1.28
   alpha,alpha-trehalose + H2O <=> 2 D-glucopyranose  (intracellular)
   Genes: treh

24. 1,4-alpha-D-Glucan:1,4-alpha-D-glucan 4-alpha-D-glycosyltransferase, EC 2.4.1.25
   maltose <=> D-glucopyranose + linear maltodextrin  (intracellular)
   Genes: agla or gaa or si or gaa2

25. UDP-glucose:glycogen 4-alpha-D-glucosyltransferase, EC 2.4.1.11
   UDP + linear maltodextrin <=> UDP-D-glucose(2-) + linear maltodextrin  (intracellular)
   Genes: gys2 or gys1